Transport, periplasmatic in Enterobacter nov ERR2221354 (part 2 of 2)
Subsystem of AGORA2 Enterobacter nov ERR2221354, a genome-scale metabolic model of Enterobacter nov ERR2221354, version 2.01. It holds 363 reactions.

reaction | equation | compartment | EC | gene rule | PMID
GLYPROtex: Glycylproline diffusion extracellular to periplasm | Glycylproline [extracellular space] <-> Glycylproline [periplasm] | several | - | - | -
GLYPROabcpp: Glycyl-L-proline transport via ABC system, periplasmatic | ATP [cytosol] + Glycylproline [periplasm] + H2O [cytosol] -> ADP [cytosol] + Glycylproline [cytosol] + H+ [cytosol] + phosphate [cytosol] | several | - | - | -
GLYTYRtex: Glycyl-L-tyrosine diffusion extracellular to periplasm | Glycyl-L-tyrosine [extracellular space] <-> Glycyl-L-tyrosine [periplasm] | several | - | - | -
GLYTYRabcpp: Glycyl-L-tyrosine transport via ABC system, periplasmatic | ATP [cytosol] + Glycyl-L-tyrosine [periplasm] + H2O [cytosol] -> ADP [cytosol] + Glycyl-L-tyrosine [cytosol] + H+ [cytosol] + phosphate [cytosol] | several | - | - | -
GLYtex: Glycine diffusion extracellular to periplasm | Glycine [extracellular space] <-> Glycine [periplasm] | several | - | - | -
GLYt2rpp: Glycine Reversible Transport via Proton Symport, periplasmatic | Glycine [periplasm] + H+ [periplasm] <-> Glycine [cytosol] + H+ [cytosol] | several | - | - | -
GSNtex: Guanosine diffusion extracellular to periplasm | Guanosine [extracellular space] <-> Guanosine [periplasm] | several | - | - | -
GSNt2rpp: Guanosine Transport in via Proton Symport Reversible, periplasmatic | Guanosine [periplasm] + H+ [periplasm] <-> Guanosine [cytosol] + H+ [cytosol] | several | - | - | -
H2Otex: Water diffusion extracellular to periplasm | H2O [extracellular space] <-> H2O [periplasm] | several | - | - | -
H2Otpp: H2O Transport via Diffusion, periplasmatic | H2O [periplasm] <-> H2O [cytosol] | several | - | - | -
HDCAtex: Hexadecanoate (n-C16:0) diffusion extracellular to periplasm | Hexadecanoate (n-C16:0) [extracellular space] <-> Hexadecanoate (n-C16:0) [periplasm] | several | - | - | -
HDCAt2pp: Hexadecanoate transport via proton symport, periplasmatic | H+ [periplasm] + Hexadecanoate (n-C16:0) [periplasm] -> H+ [cytosol] + Hexadecanoate (n-C16:0) [cytosol] | several | - | - | -
HEXStex: hexanesulfonate diffusion extracellular to periplasm | hexanesulfonate [extracellular space] <-> hexanesulfonate [periplasm] | several | - | - | -
HEXSabcpp: hexanesulfonate transport via ABC system, periplasmatic | ATP [cytosol] + H2O [cytosol] + hexanesulfonate [periplasm] -> ADP [cytosol] + H+ [cytosol] + hexanesulfonate [cytosol] + phosphate [cytosol] | several | - | - | -
HG2abcpp: Mercury (Hg+2) ABC transporter, periplasmatic | ATP [cytosol] + H2O [cytosol] + Hg2+ [cytosol] -> ADP [cytosol] + H+ [cytosol] + Hg2+ [periplasm] + phosphate [cytosol] | several | - | - | -
HG2tex: Hg2+ diffusion extracellular to periplasm | Hg2+ [extracellular space] <-> Hg2+ [periplasm] | several | - | - | -
HIS_Ltex: L-histidine diffusion extracellular to periplasm | L-histidine [extracellular space] <-> L-histidine [periplasm] | several | - | - | -
HISabcpp: L-histidine transport via ABC system, periplasmatic | ATP [cytosol] + H2O [cytosol] + L-histidine [periplasm] -> ADP [cytosol] + H+ [cytosol] + L-histidine [cytosol] + phosphate [cytosol] | several | 3.6.3.21 | - | -
HXANtex: Hypoxanthine diffusion extracellular to periplasm | Hypoxanthine [extracellular space] <-> Hypoxanthine [periplasm] | several | - | - | -
HYXNtipp: Hypoxanthine transport irreversible, periplasmatic | Hypoxanthine [periplasm] -> Hypoxanthine [cytosol] | several | - | - | -
Htex: proton diffusion extracellular to periplasm | H+ [extracellular space] <-> H+ [periplasm] | several | - | - | -
ILE_Ltex: L-isoleucine diffusion extracellular to periplasm | L-isoleucine [extracellular space] <-> L-isoleucine [periplasm] | several | - | - | -
ILEabcpp: L-isoleucine transport via ABC system, periplasmatic | ATP [cytosol] + H2O [cytosol] + L-isoleucine [periplasm] -> ADP [cytosol] + H+ [cytosol] + L-isoleucine [cytosol] + phosphate [cytosol] | several | - | - | -
ILEt2rpp: L-isoleucine reversible transport via proton symport, periplasmatic | H+ [periplasm] + L-isoleucine [periplasm] <-> H+ [cytosol] + L-isoleucine [cytosol] | several | - | - | -
INStex: Inosine diffusion extracellular to periplasm | Inosine [extracellular space] <-> Inosine [periplasm] | several | - | - | -
INSt2pp: Inosine Transport in via Proton Symport, Reversible, periplasmatic | H+ [periplasm] + Inosine [periplasm] <-> H+ [cytosol] + Inosine [cytosol] | several | - | - | -
ISETACtex: Isethionic acid diffusion extracellular to periplasm | Isethionic acid [extracellular space] <-> Isethionic acid [periplasm] | several | - | - | -
ISETACabcpp: isethionate transport via ABC system, periplasmatic | ATP [cytosol] + H2O [cytosol] + Isethionic acid [periplasm] -> ADP [cytosol] + H+ [cytosol] + Isethionic acid [cytosol] + phosphate [cytosol] | several | - | - | -
Ktex: potassium diffusion extracellular to periplasm | potassium [extracellular space] <-> potassium [periplasm] | several | - | - | -
Kt1rpp: potassium transport via uniport reversible (facilitated diffusion), periplasmatic | potassium [periplasm] <-> potassium [cytosol] | several | - | - | -
Kt3pp: potassium proton antiporter irreversible, periplasmatic | H+ [periplasm] + potassium [cytosol] -> H+ [cytosol] + potassium [periplasm] | several | - | - | -
LAC_Dtex: D-lactate diffusion extracellular to periplasm | D-lactate [extracellular space] <-> D-lactate [periplasm] | several | - | - | -
D_LACt2pp: D-Lactate Transport via Proton Symport, periplasmatic | H+ [periplasm] + D-lactate [periplasm] <-> H+ [cytosol] + D-lactate [cytosol] | several | - | - | -
LAC_Ltex: L-lactate diffusion extracellular to periplasm | L-lactate [extracellular space] <-> L-lactate [periplasm] | several | - | - | -
L_LACt2rpp: L-Lactate Reversible Transport via Proton Symport, periplasmatic | H+ [periplasm] + L-lactate [periplasm] <-> H+ [cytosol] + L-lactate [cytosol] | several | - | - | -
LCYSTtex: L-cysteate(1-) diffusion extracellular to periplasm | L-cysteate(1-) [extracellular space] <-> L-cysteate(1-) [periplasm] | several | - | - | -
LCYSTabcpp: L-cysteate transport via ABC system, periplasmatic | L-cysteate(1-) [periplasm] + ATP [cytosol] + H2O [cytosol] -> L-cysteate(1-) [cytosol] + ADP [cytosol] + H+ [cytosol] + phosphate [cytosol] | several | - | - | -
LEU_Ltex: L-leucine diffusion extracellular to periplasm | L-leucine [extracellular space] <-> L-leucine [periplasm] | several | - | - | -
LEUabcpp: L-leucine transport via ABC system, periplasmatic | ATP [cytosol] + H2O [cytosol] + L-leucine [periplasm] -> ADP [cytosol] + H+ [cytosol] + L-leucine [cytosol] + phosphate [cytosol] | several | - | - | -
LEUt2rpp: L-leucine reversible transport via proton symport, periplasmatic | H+ [periplasm] + L-leucine [periplasm] <-> H+ [cytosol] + L-leucine [cytosol] | several | - | - | -
LYS_Ltex: L-lysine diffusion extracellular to periplasm | L-lysine [extracellular space] <-> L-lysine [periplasm] | several | - | - | -
LYSabcpp: L-lysine transport via ABC system, periplasmatic | ATP [cytosol] + H2O [cytosol] + L-lysine [periplasm] -> ADP [cytosol] + H+ [cytosol] + L-lysine [cytosol] + phosphate [cytosol] | several | 3.6.3.21 | - | -
LYSt2rpp: L-lysine reversible transport via proton symport, periplasmatic | H+ [periplasm] + L-lysine [periplasm] <-> H+ [cytosol] + L-lysine [cytosol] | several | - | - | -
LYSt3pp: L-lysine transport out via proton antiport (cytoplasm to extracellular), periplasmatic | H+ [periplasm] + L-lysine [cytosol] -> H+ [cytosol] + L-lysine [periplasm] | several | - | - | -
MALTHXtex: Maltohexaose diffusion extracellular to periplasm | Maltohexaose [extracellular space] <-> Maltohexaose [periplasm] | several | - | - | -
MALTHXabcpp: maltohexaose transport via ABC system, periplasmatic | ATP [cytosol] + H2O [cytosol] + Maltohexaose [periplasm] -> ADP [cytosol] + H+ [cytosol] + Maltohexaose [cytosol] + phosphate [cytosol] | several | - | - | -
MALTTRtex: maltotriose diffusion extracellular to periplasm | maltotriose [extracellular space] <-> maltotriose [periplasm] | several | - | - | -
MALTTRabcpp: Maltotriose transport via ABC system, periplasmatic | ATP [cytosol] + H2O [cytosol] + maltotriose [periplasm] -> ADP [cytosol] + H+ [cytosol] + maltotriose [cytosol] + phosphate [cytosol] | several | 3.6.3 | - | -
MALTtex: Maltose diffusion extracellular to periplasm | Maltose [extracellular space] <-> Maltose [periplasm] | several | - | - | -
MALTabcpp: maltose transport via ABC system, periplasmatic | ATP [cytosol] + H2O [cytosol] + Maltose [periplasm] -> ADP [cytosol] + H+ [cytosol] + Maltose [cytosol] + phosphate [cytosol] | several | 3.6.3.19 | - | -
MALTptspp: maltose transport via PEP:Pyr PTS, periplasmatic | Maltose [periplasm] + Phosphoenolpyruvate [cytosol] -> Maltose 6-phosphate [cytosol] + Pyruvate [cytosol] | several | - | - | -
MAL_Ltex: (S)-malate(2-) diffusion extracellular to periplasm | L-malate [extracellular space] <-> L-malate [periplasm] | several | - | - | -
MALNAtpp: na1[c]/malate symporter, periplasmatic | L-malate [periplasm] + Sodium [periplasm] <-> L-malate [cytosol] + Sodium [cytosol] | several | - | - | -
MALt2rpp: L-malate reversible transport via proton symport, periplasmatic | H+ [periplasm] + L-malate [periplasm] <-> H+ [cytosol] + L-malate [cytosol] | several | - | - | -
MALt2_2pp: Malate transport via proton symport (2 H), periplasmatic | 2 H+ [periplasm] + L-malate [periplasm] -> 2 H+ [cytosol] + L-malate [cytosol] | several | - | - | -
MAN6Ptex: D-Mannose 6-phosphate diffusion extracellular to periplasm | D-Mannose 6-phosphate [extracellular space] <-> D-Mannose 6-phosphate [periplasm] | several | - | - | -
MAN6Pt6_2pp: Mannose-6-phosphate transport via phosphate antiport, periplasmatic | D-Mannose 6-phosphate [periplasm] + 2 phosphate [cytosol] -> D-Mannose 6-phosphate [cytosol] + 2 phosphate [periplasm] | several | - | - | -
MANTRtex: mannotriose (beta-1,4) diffusion extracellular to periplasm | mannotriose (beta-1,4) [extracellular space] <-> mannotriose (beta-1,4) [periplasm] | several | - | - | -
MANTRabcpp: mannotriose transport via ABC transporter, periplasmatic | ATP [cytosol] + H2O [cytosol] + mannotriose (beta-1,4) [periplasm] -> ADP [cytosol] + H+ [cytosol] + mannotriose (beta-1,4) [cytosol] + phosphate [cytosol] | several | - | - | -
MANtex: D-Mannose diffusion extracellular to periplasm | D-Mannose [extracellular space] <-> D-Mannose [periplasm] | several | - | - | -
MANabcpp: mannose transport via ABC transporter, periplasmatic | ATP [cytosol] + H2O [cytosol] + D-Mannose [periplasm] -> ADP [cytosol] + H+ [cytosol] + D-Mannose [cytosol] + phosphate [cytosol] | several | - | - | -
MANptspp: D-mannose transport via PEP:Pyr PTS, periplasmatic | D-Mannose [periplasm] + Phosphoenolpyruvate [cytosol] -> D-Mannose 6-phosphate [cytosol] + Pyruvate [cytosol] | several | - | - | -
MELIBtex: Melibiose diffusion extracellular to periplasm | Melibiose [extracellular space] <-> Melibiose [periplasm] | several | - | - | -
MELIBt2rpp: Melibiose transport in via symport, reversible, periplasmatic | H+ [periplasm] + Melibiose [periplasm] <-> H+ [cytosol] + Melibiose [cytosol] | several | - | - | -
METALAtex: L-methionyl-L-alanine diffusion extracellular to periplasm | L-methionyl-L-alanine [extracellular space] <-> L-methionyl-L-alanine [periplasm] | several | - | - | -
METALAabcpp: L-methionyl-L-alanine transport via ABC system, periplasmatic | ATP [cytosol] + H2O [cytosol] + L-methionyl-L-alanine [periplasm] -> ADP [cytosol] + H+ [cytosol] + L-methionyl-L-alanine [cytosol] + phosphate [cytosol] | several | - | - | -
METSOX_R_Ltex: L-methionine-R-sulfoxide diffusion extracellular to periplasm | L-methionine-R-sulfoxide [extracellular space] <-> L-methionine-R-sulfoxide [periplasm] | several | - | - | -
METSOX2abcpp: L-methionine R-oxide transport via ABC system, periplasmatic | ATP [cytosol] + H2O [cytosol] + L-methionine-R-sulfoxide [periplasm] -> ADP [cytosol] + H+ [cytosol] + L-methionine-R-sulfoxide [cytosol] + phosphate [cytosol] | several | - | - | -
METSOX_S_Ltex: L-Methionine Sulfoxide diffusion extracellular to periplasm | L-Methionine Sulfoxide [extracellular space] <-> L-Methionine Sulfoxide [periplasm] | several | - | - | -
METSOX1abcpp: L-methionine S-oxide transport via ABC system, periplasmatic | ATP [cytosol] + H2O [cytosol] + L-Methionine Sulfoxide [periplasm] -> ADP [cytosol] + H+ [cytosol] + L-Methionine Sulfoxide [cytosol] + phosphate [cytosol] | several | - | - | -
MET_Dtex: D-Methionine diffusion extracellular to periplasm | D-Methionine [extracellular space] <-> D-Methionine [periplasm] | several | - | - | -
METDabcpp: D-methionine transport via ABC system, periplasmatic | ATP [cytosol] + H2O [cytosol] + D-Methionine [periplasm] -> ADP [cytosol] + H+ [cytosol] + D-Methionine [cytosol] + phosphate [cytosol] | several | - | - | -
MET_Ltex: L-methionine diffusion extracellular to periplasm | L-methionine [extracellular space] <-> L-methionine [periplasm] | several | - | - | -
METabcpp: L-methionine transport via ABC system, periplasmatic | ATP [cytosol] + H2O [cytosol] + L-methionine [periplasm] -> ADP [cytosol] + H+ [cytosol] + L-methionine [cytosol] + phosphate [cytosol] | several | - | - | -
MG2tex: magnesium diffusion extracellular to periplasm | magnesium [extracellular space] <-> magnesium [periplasm] | several | - | - | -
MG2abcpp: magnesium transport via ABC system, periplasmatic | ATP [cytosol] + H2O [cytosol] + magnesium [periplasm] -> ADP [cytosol] + H+ [cytosol] + magnesium [cytosol] + phosphate [cytosol] | several | - | - | -
MGt5pp: magnesium transport in/out via permease (no H+), periplasmatic | magnesium [cytosol] <-> magnesium [periplasm] | several | - | - | -
MN2tex: Mn2+ diffusion extracellular to periplasm | Mn2+ [extracellular space] <-> Mn2+ [periplasm] | several | - | - | -
MNt2pp: manganese transport in via proton symport, periplasmatic | H+ [periplasm] + Mn2+ [periplasm] -> H+ [cytosol] + Mn2+ [cytosol] | several | - | - | -
MNLtex: D-Mannitol diffusion extracellular to periplasm | D-Mannitol [extracellular space] <-> D-Mannitol [periplasm] | several | - | - | -
MNLptspp: mannitol transport via PEP:Pyr PTS, periplasmatic | D-Mannitol [periplasm] + Phosphoenolpyruvate [cytosol] -> D-Mannitol 1-phosphate [cytosol] + Pyruvate [cytosol] | several | - | - | -
MOPStex: 3-(n-Morpholino)Propanesulfonic Acid diffusion extracellular to periplasm | 3-(n-Morpholino)Propanesulfonic Acid [extracellular space] <-> 3-(n-Morpholino)Propanesulfonic Acid [periplasm] | several | - | - | -
MOPSabcpp: MOPS transport via ABC system, periplasmatic | ATP [cytosol] + H2O [cytosol] + 3-(n-Morpholino)Propanesulfonic Acid [periplasm] -> ADP [cytosol] + H+ [cytosol] + 3-(n-Morpholino)Propanesulfonic Acid [cytosol] + phosphate [cytosol] | several | - | - | -
MSO3tex: methanesulfonate diffusion extracellular to periplasm | methanesulfonate [extracellular space] <-> methanesulfonate [periplasm] | several | - | - | -
MSO3abcpp: methanesulfonate transport via ABC system (periplasm), periplasmatic | ATP [cytosol] + H2O [cytosol] + methanesulfonate [periplasm] -> ADP [cytosol] + H+ [cytosol] + methanesulfonate [cytosol] + phosphate [cytosol] | several | - | - | -
NA1tex: Sodium diffusion extracellular to periplasm | Sodium [extracellular space] <-> Sodium [periplasm] | several | - | - | -
NAt3pp: sodium transport out via proton antiport, periplasmatic | H+ [periplasm] + Sodium [cytosol] -> H+ [cytosol] + Sodium [periplasm] | several | - | - | -
NH4tbpp: Transport of Ammonium ion, periplasmatic | Ammonium [periplasm] <-> Ammonium [cytosol] | several | - | - | -
NH4tex: Ammonium diffusion extracellular to periplasm | Ammonium [extracellular space] <-> Ammonium [periplasm] | several | - | - | -
NI2tex: nickel diffusion extracellular to periplasm | nickel [extracellular space] <-> nickel [periplasm] | several | - | - | -
NIabcpp: nickel transport via ABC system, periplasmatic | ATP [cytosol] + H2O [cytosol] + nickel [periplasm] -> ADP [cytosol] + H+ [cytosol] + nickel [cytosol] + phosphate [cytosol] | several | - | - | -
NMNtex: NMN diffusion extracellular to periplasm | NMN [extracellular space] <-> NMN [periplasm] | several | - | - | -
NMNPpp: NMN permease, periplasmatic | NMN [periplasm] -> NMN [cytosol] | several | - | - | -
O2t5ipp: O2 transport in via diffusion, periplasmatic | O2 [periplasm] -> O2 [cytosol] | several | - | - | -
O2tex: O2 diffusion extracellular to periplasm | O2 [extracellular space] <-> O2 [periplasm] | several | - | - | -
OCDCAtex: octadecanoate (n-C18:0) diffusion extracellular to periplasm | octadecanoate (n-C18:0) [extracellular space] <-> octadecanoate (n-C18:0) [periplasm] | several | - | - | -
OCDCAt2pp: Octadecanoate transport via proton symport, periplasmatic | H+ [periplasm] + octadecanoate (n-C18:0) [periplasm] -> H+ [cytosol] + octadecanoate (n-C18:0) [cytosol] | several | - | - | -
PBtex: Lead diffusion extracellular to periplasm | Lead [extracellular space] <-> Lead [periplasm] | several | - | - | -
PBtpp: Lead (Pb+2) ABC transporter, periplasmatic | ATP [cytosol] + H2O [cytosol] + Lead [cytosol] -> ADP [cytosol] + H+ [cytosol] + Lead [periplasm] + phosphate [cytosol] | several | - | - | -
PHEMEtex: Protoheme diffusion extracellular to periplasm | Protoheme [extracellular space] <-> Protoheme [periplasm] | several | - | - | -
HEMEtipp: Heme transport via ABC system, periplasmatic | ATP [cytosol] + H2O [cytosol] + Protoheme [periplasm] -> ADP [cytosol] + H+ [cytosol] + Protoheme [cytosol] + phosphate [cytosol] | several | - | - | -
PHE_Ltex: L-phenylalanine diffusion extracellular to periplasm | L-phenylalanine [extracellular space] <-> L-phenylalanine [periplasm] | several | - | - | -
PHEt2rpp: L-phenylalanine reversible transport via proton symport, periplasmatic | H+ [periplasm] + L-phenylalanine [periplasm] <-> H+ [cytosol] + L-phenylalanine [cytosol] | several | - | - | -
PIabcpp: phosphate transport via ABC system, periplasmatic | ATP [cytosol] + H2O [cytosol] + phosphate [periplasm] -> ADP [cytosol] + H+ [cytosol] + 2 phosphate [cytosol] | several | - | - | -
PIt6bipp: PIt6b irreversible, periplasmatic | H+ [periplasm] + phosphate [periplasm] -> H+ [cytosol] + phosphate [cytosol] | several | - | - | -
PIt7irpp: PIt7ir, periplasmatic | 3 Sodium [periplasm] + phosphate [periplasm] -> 3 Sodium [cytosol] + phosphate [cytosol] | several | - | - | -
PItex: hydrogenphosphate diffusion extracellular to periplasm | phosphate [extracellular space] <-> phosphate [periplasm] | several | - | - | -
PNTO_Rtex: (R)-Pantothenate diffusion extracellular to periplasm | (R)-Pantothenate [extracellular space] <-> (R)-Pantothenate [periplasm] | several | - | - | -
PNTOt4pp: Pantothenate sodium symporter, periplasmatic | Sodium [periplasm] + (R)-Pantothenate [periplasm] -> Sodium [cytosol] + (R)-Pantothenate [cytosol] | several | - | - | -
PPIt2epp: Diphosphate export via proton symport, periplasmatic | H+ [cytosol] + Diphosphate [cytosol] -> H+ [periplasm] + Diphosphate [periplasm] | several | - | - | -
PPItex: Diphosphate diffusion extracellular to periplasm | Diphosphate [extracellular space] <-> Diphosphate [periplasm] | several | - | - | -
PPPNtex: Phenylpropanoate diffusion extracellular to periplasm | Phenylpropanoate [extracellular space] <-> Phenylpropanoate [periplasm] | several | - | - | -
PPPNt2rpp: 3-phenylpropionate transport via proton symport, reversible, periplasmatic | H+ [periplasm] + Phenylpropanoate [periplasm] <-> H+ [cytosol] + Phenylpropanoate [cytosol] | several | - | - | -
PRO_Ltex: L-proline diffusion extracellular to periplasm | L-proline [extracellular space] <-> L-proline [periplasm] | several | - | - | -
PROPAT4tepp: Transport of Proline via Pat4, periplasmatic | L-proline [periplasm] <-> L-proline [cytosol] | several | - | - | -
PROabcpp: L-proline transport via ABC system, periplasmatic | ATP [cytosol] + H2O [cytosol] + L-proline [periplasm] -> ADP [cytosol] + H+ [cytosol] + phosphate [cytosol] + L-proline [cytosol] | several | - | - | -
PROt2pp: L proline transport in via proton symport, periplasmatic | H+ [periplasm] + L-proline [periplasm] -> H+ [cytosol] + L-proline [cytosol] | several | - | - | -
PROt4pp: Na+/Proline-L Symporter, periplasmatic | Sodium [periplasm] + L-proline [periplasm] -> Sodium [cytosol] + L-proline [cytosol] | several | - | - | -
PTRCtex: Putrescine diffusion extracellular to periplasm | Putrescine [extracellular space] <-> Putrescine [periplasm] | several | - | - | -
PTRCabcpp: Putrescine-ABC transport, periplasmatic | ATP [cytosol] + H2O [cytosol] + Putrescine [periplasm] -> ADP [cytosol] + H+ [cytosol] + phosphate [cytosol] + Putrescine [cytosol] | several | 3.6.3.31 | - | -
PTRCt2pp: putrescine transport in via proton symport, periplasmatic | H+ [periplasm] + Putrescine [periplasm] -> H+ [cytosol] + Putrescine [cytosol] | several | - | - | -
RIB_Dtex: D-ribose diffusion extracellular to periplasm | D-ribose [extracellular space] <-> D-ribose [periplasm] | several | - | - | -
RIBabcpp: D-ribose transport via ABC system, periplasmatic | ATP [cytosol] + H2O [cytosol] + D-ribose [periplasm] -> ADP [cytosol] + H+ [cytosol] + phosphate [cytosol] + D-ribose [cytosol] | several | 3.6.3.17 | - | -
RIBABCtepp: D-ribose transport out via ABC system, periplasmatic | ATP [cytosol] + H2O [cytosol] + D-ribose [cytosol] -> ADP [cytosol] + H+ [cytosol] + phosphate [cytosol] + D-ribose [periplasm] | several | - | - | -
RMNtex: L-Rhamnose diffusion extracellular to periplasm | L-Rhamnose [extracellular space] <-> L-Rhamnose [periplasm] | several | - | - | -
RMNt2pp: L-rhamnose transport via proton symport, periplasmatic | H+ [periplasm] + L-Rhamnose [periplasm] <-> H+ [cytosol] + L-Rhamnose [cytosol] | several | - | - | -
SALCNtex: Salicin diffusion extracellular to periplasm | Salicin [extracellular space] <-> Salicin [periplasm] | several | - | - | -
SALCptspp: salicin transport via PEP:Pyr PTS, periplasmatic | Phosphoenolpyruvate [cytosol] + Salicin [periplasm] -> Pyruvate [cytosol] + Salicin 6-phosphate [cytosol] | several | - | - | -
SBT_Dtex: D-glucitol diffusion extracellular to periplasm | D-glucitol [extracellular space] <-> D-glucitol [periplasm] | several | - | - | -
SBTptspp: D sorbitol transport via PEPPyr PTS, periplasmatic | Phosphoenolpyruvate [cytosol] + D-glucitol [periplasm] -> Pyruvate [cytosol] + D-Sorbitol 6-phosphate [cytosol] | several | - | - | -
SER_Dtex: D-serine diffusion extracellular to periplasm | D-serine [extracellular space] <-> D-serine [periplasm] | several | - | - | -
DSERt2rpp: d_Serine transport via proton symport, periplasmatic | H+ [periplasm] + D-serine [periplasm] <-> H+ [cytosol] + D-serine [cytosol] | several | - | - | -
SER_Ltex: L-serine diffusion extracellular to periplasm | L-serine [extracellular space] <-> L-serine [periplasm] | several | - | - | -
SERt2rpp: L-serine reversible transport via proton symport, periplasmatic | H+ [periplasm] + L-serine [periplasm] <-> H+ [cytosol] + L-serine [cytosol] | several | - | - | -
SHEMEtex: Siroheme diffusion extracellular to periplasm | Siroheme [extracellular space] <-> Siroheme [periplasm] | several | - | - | -
SHEMEabcpp: Siroheme transport via ABC system, periplasmatic | ATP [cytosol] + H2O [cytosol] + Siroheme [periplasm] -> ADP [cytosol] + H+ [cytosol] + phosphate [cytosol] + Siroheme [cytosol] | several | - | - | -
SO4tex: sulfate diffusion extracellular to periplasm | sulfate [extracellular space] <-> sulfate [periplasm] | several | - | - | -
SO4t2pp: sulfate transport in via proton symport, periplasmatic | H+ [periplasm] + sulfate [periplasm] <-> H+ [cytosol] + sulfate [cytosol] | several | - | - | -
SULabcpp: sulfate transport via ABC system, periplasmatic | ATP [cytosol] + H2O [cytosol] + sulfate [periplasm] -> ADP [cytosol] + H+ [cytosol] + phosphate [cytosol] + sulfate [cytosol] | several | 3.6.3.25 | - | -
SPMDtex: Spermidine diffusion extracellular to periplasm | Spermidine [extracellular space] <-> Spermidine [periplasm] | several | - | - | -
SPMDabcpp: spermidine transport via ABC system, periplasmatic | ATP [cytosol] + H2O [cytosol] + Spermidine [periplasm] -> ADP [cytosol] + H+ [cytosol] + phosphate [cytosol] + Spermidine [cytosol] | several | 3.6.3.31 | - | -
STYStex: Stachyose diffusion extracellular to periplasm | Stachyose [extracellular space] <-> Stachyose [periplasm] | several | - | - | -
STYSabcpp: stachyose transport via ABC system (import), periplasmatic | ATP [cytosol] + H2O [cytosol] + Stachyose [periplasm] -> ADP [cytosol] + H+ [cytosol] + phosphate [cytosol] + Stachyose [cytosol] | several | - | - | -
SUCCtex: Succinate diffusion extracellular to periplasm | Succinate [extracellular space] <-> Succinate [periplasm] | several | - | - | -
SUCCt2_2pp: succinate transport via proton symport (2 H), periplasmatic | 2 H+ [periplasm] + Succinate [periplasm] -> 2 H+ [cytosol] + Succinate [cytosol] | several | - | - | -
SUCCt2rpp: succinate transport via proton symport, periplasmatic | H+ [periplasm] + Succinate [periplasm] <-> H+ [cytosol] + Succinate [cytosol] | several | - | - | -
SUCCt2_3pp: Succintate transport via proton symport (3 H), periplasmatic | 3 H+ [periplasm] + Succinate [periplasm] -> 3 H+ [cytosol] + Succinate [cytosol] | several | - | - | -
SUCRtex: Sucrose diffusion extracellular to periplasm | Sucrose [extracellular space] <-> Sucrose [periplasm] | several | - | - | -
SUCptspp: sucrose transport via PEP:Pyr PTS, periplasmatic | Phosphoenolpyruvate [cytosol] + Sucrose [periplasm] -> Pyruvate [cytosol] + Sucrose 6-phosphate [cytosol] | several | - | - | -
SULFACtex: sulfoacetate diffusion extracellular to periplasm | sulfoacetate [extracellular space] <-> sulfoacetate [periplasm] | several | - | - | -
SULFACabcpp: sulfoacetate transport via ABC system, periplasmatic | ATP [cytosol] + H2O [cytosol] + sulfoacetate [periplasm] -> ADP [cytosol] + H+ [cytosol] + phosphate [cytosol] + sulfoacetate [cytosol] | several | - | - | -
TAURtex: Taurine diffusion extracellular to periplasm | Taurine [extracellular space] <-> Taurine [periplasm] | several | - | - | -
TAURabcpp: taurine transport via ABC system, periplasmatic | ATP [cytosol] + H2O [cytosol] + Taurine [periplasm] -> ADP [cytosol] + H+ [cytosol] + phosphate [cytosol] + Taurine [cytosol] | several | 3.6.3.36 | - | -
THMtex: Thiamin diffusion extracellular to periplasm | Thiamin [extracellular space] <-> Thiamin [periplasm] | several | - | - | -
THMabcpp: thiamine transport via ABC system, periplasmatic | ATP [cytosol] + H2O [cytosol] + Thiamin [periplasm] -> ADP [cytosol] + H+ [cytosol] + phosphate [cytosol] + Thiamin [cytosol] | several | - | - | -
THR_Ltex: L-threonine diffusion extracellular to periplasm | L-threonine [extracellular space] <-> L-threonine [periplasm] | several | - | - | -
THRt2rpp: L-threonine reversible transport via proton symport, periplasmatic | H+ [periplasm] + L-threonine [periplasm] <-> H+ [cytosol] + L-threonine [cytosol] | several | - | - | -
THYMDtex: Thymidine diffusion extracellular to periplasm | Thymidine [extracellular space] <-> Thymidine [periplasm] | several | - | - | -
THMDt2rpp: Thymidine Transport in via Proton Symport Reversible, periplasmatic | H+ [periplasm] + Thymidine [periplasm] <-> H+ [cytosol] + Thymidine [cytosol] | several | - | - | -
TREtex: Trehalose diffusion extracellular to periplasm | Trehalose [extracellular space] <-> Trehalose [periplasm] | several | - | - | -
TREptspp: trehalose transport via PEP:Pyr PTS, periplasmatic | Phosphoenolpyruvate [cytosol] + Trehalose [periplasm] -> Pyruvate [cytosol] + alpha,alpha-Trehalose 6-phosphate [cytosol] | several | 2.7.1.69 | - | -
TRP_Ltex: L-tryptophan diffusion extracellular to periplasm | L-tryptophan [extracellular space] <-> L-tryptophan [periplasm] | several | - | - | -
TRPt2rpp: L-tryptophan reversible transport via proton symport, periplasmatic | H+ [periplasm] + L-tryptophan [periplasm] <-> H+ [cytosol] + L-tryptophan [cytosol] | several | - | - | -
TSULtex: thiosulfate(2-) diffusion extracellular to periplasm | thiosulfate(2-) [extracellular space] <-> thiosulfate(2-) [periplasm] | several | - | - | -
TSULabcpp: thiosulfate transport via ABC system, periplasmatic | ATP [cytosol] + H2O [cytosol] + thiosulfate(2-) [periplasm] -> ADP [cytosol] + H+ [cytosol] + phosphate [cytosol] + thiosulfate(2-) [cytosol] | several | 3.6.3.25 | - | -
TTDCAtex: tetradecanoate (n-C14:0) diffusion extracellular to periplasm | tetradecanoate (n-C14:0) [extracellular space] <-> tetradecanoate (n-C14:0) [periplasm] | several | - | - | -
TTDCAt2pp: Tetradecanoate transport via proton symport, periplasmatic | H+ [periplasm] + tetradecanoate (n-C14:0) [periplasm] -> H+ [cytosol] + tetradecanoate (n-C14:0) [cytosol] | several | - | - | -
TYR_Ltex: L-tyrosine diffusion extracellular to periplasm | L-tyrosine [extracellular space] <-> L-tyrosine [periplasm] | several | - | - | -
TYRt2rpp: L-tyrosine reversible transport via proton symport, periplasmatic | H+ [periplasm] + L-tyrosine [periplasm] <-> H+ [cytosol] + L-tyrosine [cytosol] | several | - | - | -
URAtex: uracil diffusion extracellular to periplasm | uracil [extracellular space] <-> uracil [periplasm] | several | - | - | -
URAt2pp: uracil transport in via proton symport, periplasmatic | H+ [periplasm] + uracil [periplasm] -> H+ [cytosol] + uracil [cytosol] | several | - | - | -
URItex: Uridine diffusion extracellular to periplasm | Uridine [extracellular space] <-> Uridine [periplasm] | several | - | - | -
URIt2rpp: Uridine Transport in via Proton Symport Reversible, periplasmatic | H+ [periplasm] + Uridine [periplasm] <-> H+ [cytosol] + Uridine [cytosol] | several | - | - | -
VAL_Ltex: L-valine diffusion extracellular to periplasm | L-valine [extracellular space] <-> L-valine [periplasm] | several | - | - | -
VALabcpp: L-valine transport via ABC system, periplasmatic | ATP [cytosol] + H2O [cytosol] + L-valine [periplasm] -> ADP [cytosol] + H+ [cytosol] + phosphate [cytosol] + L-valine [cytosol] | several | - | - | -
VALt2rpp: L-valine reversible transport via proton symport, periplasmatic | H+ [periplasm] + L-valine [periplasm] <-> H+ [cytosol] + L-valine [cytosol] | several | - | - | -
XANtex: Xanthine diffusion extracellular to periplasm | Xanthine [extracellular space] <-> Xanthine [periplasm] | several | - | - | -
XANt2pp: xanthine transport in via proton symport, periplasmatic | H+ [periplasm] + Xanthine [periplasm] -> H+ [cytosol] + Xanthine [cytosol] | several | - | - | -
XYL_Dtex: aldehydo-D-xylose diffusion extracellular to periplasm | aldehydo-D-xylose [extracellular space] <-> aldehydo-D-xylose [periplasm] | several | - | - | -
XYLabcpp: D-xylose transport via ABC system, periplasmatic | ATP [cytosol] + H2O [cytosol] + aldehydo-D-xylose [periplasm] -> ADP [cytosol] + H+ [cytosol] + phosphate [cytosol] + aldehydo-D-xylose [cytosol] | several | - | - | -
XYLtpp: D-Xylose Reversible Transport, periplasmatic | aldehydo-D-xylose [periplasm] <-> aldehydo-D-xylose [cytosol] | several | - | - | -
ZN2tex: Zinc diffusion extracellular to periplasm | Zinc [extracellular space] <-> Zinc [periplasm] | several | - | - | -
ZNabcpp: zinc transport via ABC system, periplasmatic | ATP [cytosol] + H2O [cytosol] + Zinc [periplasm] -> ADP [cytosol] + H+ [cytosol] + phosphate [cytosol] + Zinc [cytosol] | several | 3.6.3.5 | - | -